Galactose metabolism in Clostridium bartlettii DSM 16795
Subsystem of AGORA 1.03 Clostridium bartlettii DSM 16795, a genome-scale metabolic model of Clostridium bartlettii DSM 16795. It holds 4 reactions and 4 genes.

- D-Glucose 1-phosphate + proton + UTP ⇌ Diphosphate + UDPglucose in the cytosol. UTP-Glucose-1-Phosphate Uridylyltransferase, encoded by 445973.7.peg.2397.
- UDPglucose ⇌ UDP-D-galactose(2-) in the cytosol. UDPglucose 4-Epimerase (EC 5.1.3.2), encoded by 445973.7.peg.2219.
- Water + Lactose → D-Galactose + D-glucose in the cytosol. b-galactosidase (EC 3.2.1.108, 3.2.1.23), encoded by 445973.7.peg.44.
- D-Tagatose 1,6-biphosphate ⇌ Dihydroxyacetone phosphate + Glyceraldehyde 3-phosphate in the cytosol. Tagatose-bisphosphate aldolase (EC 4.1.2.40), encoded by 445973.7.peg.2253.

Genes: 445973.7.peg.2397, 445973.7.peg.44, 445973.7.peg.2253, 445973.7.peg.2219